One subsystem of AGORA2 Salmonella enterica subsp enterica serovar Enteritidis str CDC 2010K 1575, a genome-scale metabolic model of Salmonella enterica subsp enterica serovar Enteritidis str CDC 2010K 1575, version 2.01: 9 reactions and 12 genes.

- 2 Acetyl-CoA <=> Acetoacetyl-CoA + Coenzyme A in the cytosol. Acetyl Coenzyme A C-Acetyltransferase (EC 2.3.1.9), encoded by (SEEE1575_RS27785 or SEEE1575_RS42825) or (SEEE1575_RS42825 or SEEE1575_RS27785 or SEEE1575_RS34825).
- chorismate + L-glutamine => anthranilate + L-glutamate + proton + Pyruvate in the cytosol. anthranilate synthase (EC 4.1.3.27), encoded by 886725.3.3994_1.peg or 886725.3.3995_2_5.peg.
- anthranilate + 5-Phospho-alpha-D-ribose 1-diphosphate => Diphosphate + N-(5-Phospho-D-ribosyl)anthranilate in the cytosol. anthranilate phosphoribosyltransferase (EC 2.4.2.18), encoded by 886725.3.3995_2_5.peg.
- N-(5-Phospho-D-ribosyl)anthranilate <=> 1-(2-Carboxyphenylamino)-1-deoxy-D-ribulose 5-phosphate in the cytosol. phosphoribosylanthranilate isomerase (EC 5.3.1.24), encoded by 886725.3.3996_9_6.peg.
- 1-(2-Carboxyphenylamino)-1-deoxy-D-ribulose 5-phosphate + proton => C-(3-Indolyl)-glycerol 3-phosphate + Carbon dioxide + Water in the cytosol. indole-3-glycerol-phosphate synthase (EC 4.1.1.48), encoded by 886725.3.3996_9_6.peg.
- C-(3-Indolyl)-glycerol 3-phosphate + L-serine => Glyceraldehyde 3-phosphate + Water + L-tryptophan in the cytosol. tryptophan synthase (indoleglycerol phosphate) (EC 4.2.1.20), encoded by 886725.3.3997_11.peg or 886725.3.3998_10.peg.
- C-(3-Indolyl)-glycerol 3-phosphate <=> Glyceraldehyde 3-phosphate + Indole in the cytosol. (1S,2R)-1-C-(indol-3-yl)glycerol 3-phosphate (EC 4.2.1.20), encoded by SEEE1575_RS42505 and SEEE1575_RS42510.
- Indole + L-serine => Water + L-tryptophan in the cytosol. tryptophan synthase (indole) (EC 4.2.1.122, 4.2.1.20), encoded by SEEE1575_RS42510 and SEEE1575_RS42505.
- chorismate + Ammonium => anthranilate + Water + proton + Pyruvate in the cytosol. anthranilate synthase 2 (EC 4.1.3.27), encoded by SEEE1575_RS42490 and SEEE1575_RS42495.

Subsystem: Tryptophan metabolism